One subsystem of Glutamicibacter_sp_S15_bc15_testmultiplegenomes (TheMEMOLab/SalmonMicrobialGenomeAtlas_SMGA), a genome-scale metabolic model of an organism or community that the file does not name: 22 reactions and 20 genes.

reaction | equation | compartment | EC | gene rule | PMID
5-dehydro-D-gluconate reductase | 5-Dehydro-D-gluconate + H+ + NADPH <-> D-gluconate + NADP+ | cytosol | 1.1.1, 1.1.1.69 | Glutamicibacter_sp._S15_bc15__testmultiplegenomes.RAST.CDS.3738 | -
Gluconate dehydratase | D-gluconate -> 2-Dehydro-3-deoxy-D-gluconate + H2O | cytosol | - | Glutamicibacter_sp._S15_bc15__testmultiplegenomes.RAST.CDS.3717 | -
gluconokinase | ATP + D-gluconate -> 6-Phospho-D-gluconate + ADP + H+ | cytosol | 2.7.1.12 | Glutamicibacter_sp._S15_bc15__testmultiplegenomes.RAST.CDS.2290 or Glutamicibacter_sp._S15_bc15__testmultiplegenomes.RAST.CDS.672 | -
Phosphogluconate Dehydrogenase | 6-Phospho-D-gluconate + NADP+ -> CO2 + NADPH + D-ribulose 5-phosphate(2-) | cytosol | 1.1.1.351, 1.1.1.44 | Glutamicibacter_sp._S15_bc15__testmultiplegenomes.RAST.CDS.2293 or Glutamicibacter_sp._S15_bc15__testmultiplegenomes.RAST.CDS.2293 | -
Ribulose 5-Phosphate 3-Epimerase | D-ribulose 5-phosphate(2-) <-> D-xylulose 5-phosphate(2-) | cytosol | 5.1.3.1 | Glutamicibacter_sp._S15_bc15__testmultiplegenomes.RAST.CDS.2850 | -
Transketolase | alpha-D-Ribose 5-phosphate + D-xylulose 5-phosphate(2-) <-> Glyceraldehyde 3-phosphate + Sedoheptulose 7-phosphate | cytosol | 2.2.1.1 | Glutamicibacter_sp._S15_bc15__testmultiplegenomes.RAST.CDS.2764 | -
2-Deoxy-D-ribose-5-phosphate acetaldehyde-lyase | 2-deoxy-D-ribose 5-phosphate(2-) <-> Acetaldehyde + Glyceraldehyde 3-phosphate | cytosol | - | Glutamicibacter_sp._S15_bc15__testmultiplegenomes.RAST.CDS.1352 | -
Transaldolase | Glyceraldehyde 3-phosphate + Sedoheptulose 7-phosphate <-> D-Erythrose 4-phosphate + D-Fructose 6-phosphate | cytosol | 2.2.1.2 | Glutamicibacter_sp._S15_bc15__testmultiplegenomes.RAST.CDS.2765 | -
Sedoheptulose 1,7-bisphosphate D-glyceraldehyde-3-phosphate-lyase | Sedoheptulose 1,7-bisphosphate <-> Dihydroxyacetone phosphate + D-Erythrose 4-phosphate | cytosol | 4.1.2, 4.1.2.13 | Glutamicibacter_sp._S15_bc15__testmultiplegenomes.RAST.CDS.724 | -
Transketolase | D-Erythrose 4-phosphate + D-xylulose 5-phosphate(2-) <-> D-Fructose 6-phosphate + Glyceraldehyde 3-phosphate | cytosol | 2.2.1.1 | Glutamicibacter_sp._S15_bc15__testmultiplegenomes.RAST.CDS.2764 | -
Ribose-5-Phosphate Isomerase | alpha-D-Ribose 5-phosphate <-> D-ribulose 5-phosphate(2-) | cytosol | 5.3.1.6 | Glutamicibacter_sp._S15_bc15__testmultiplegenomes.RAST.CDS.16 or Glutamicibacter_sp._S15_bc15__testmultiplegenomes.RAST.CDS.2731 | -
phosphogluconate dehydrogenase, NAD-dependent | 6-Phospho-D-gluconate + NAD+ -> CO2 + NADH + D-ribulose 5-phosphate(2-) | cytosol | - | Glutamicibacter_sp._S15_bc15__testmultiplegenomes.RAST.CDS.2293 | -
Deoxyribokinase | ATP + 2-deoxy-D-ribose -> 2-deoxy-D-ribose 5-phosphate(2-) + ADP + H+ | cytosol | 2.7.1.15 | Glutamicibacter_sp._S15_bc15__testmultiplegenomes.RAST.CDS.3669 | -
Glucose 6-Phosphate Dehydrogenase | D-Glucose 6-phosphate + NADP+ <-> 6-phospho-D-glucono-1,5-lactone + H+ + NADPH | cytosol | 1.1.1.363, 1.1.1.49 | Glutamicibacter_sp._S15_bc15__testmultiplegenomes.RAST.CDS.2767 | -
6-Phosphogluconolactonase | 6-phospho-D-glucono-1,5-lactone + H2O -> 6-Phospho-D-gluconate + H+ | cytosol | 3.1.1.31 | Glutamicibacter_sp._S15_bc15__testmultiplegenomes.RAST.CDS.2769 | -
L-idonate 5-dehydrogenase | 5-Dehydro-D-gluconate + H+ + NADH <-> L-Idonate + NAD+ | cytosol | 1.1.1.264, 1.1.1.366 | Glutamicibacter_sp._S15_bc15__testmultiplegenomes.RAST.CDS.3737 | -
L-indonate 5-dehydrogenase (NADP) | 5-Dehydro-D-gluconate + H+ + NADPH -> L-Idonate + NADP+ | cytosol | 1.1.1.264 | Glutamicibacter_sp._S15_bc15__testmultiplegenomes.RAST.CDS.3737 | -
Ribokinase | ATP + D-ribose -> ADP + H+ + alpha-D-Ribose 5-phosphate | cytosol | 2.7.1.15 | Glutamicibacter_sp._S15_bc15__testmultiplegenomes.RAST.CDS.3669 | -
Phosphoribosylpyrophosphate Synthetase | ATP + alpha-D-Ribose 5-phosphate <-> AMP + H+ + 5-Phospho-alpha-D-ribose 1-diphosphate | cytosol | 2.7.6.1 | Glutamicibacter_sp._S15_bc15__testmultiplegenomes.RAST.CDS.1336 or Glutamicibacter_sp._S15_bc15__testmultiplegenomes.RAST.CDS.1337 | -
D-Ribulokinase | ATP + D-ribulose -> ADP + H+ + D-ribulose 5-phosphate(2-) | cytosol | - | Glutamicibacter_sp._S15_bc15__testmultiplegenomes.RAST.CDS.404 | -
L-ribulokinase (L-ribulose) | ATP + L-Ribulose -> ADP + H+ + L-Ribulose 5-phosphate | cytosol | 2.7.1.16 | Glutamicibacter_sp._S15_bc15__testmultiplegenomes.RAST.CDS.404 | -
Xylulokinase | ATP + D-xylulose -> ADP + H+ + D-xylulose 5-phosphate(2-) | cytosol | 2.7.1.17 | Glutamicibacter_sp._S15_bc15__testmultiplegenomes.RAST.CDS.737 | -

Subsystem: Pentose phosphate pathway